A KEGG organism pathway
Organism: Tardiphaga sp. vice154 (Prokaryotes > Bacteria > Alphaproteobacteria > Tardiphaga)
Derived from the reference map by orthology, which does not show that the pathway is active here.
Only part of this genome's gene assignments is listed here.

Reactions:
Sulfate => Adenylyl sulfate. ATP + Sulfate <=> Diphosphate + Adenylyl sulfate (R00529, EC 2.7.7.4). Catalysed by bifunctional enzyme CysN/CysC: cysC (FIU28_14210).
Pyruvate + L-Aspartate 4-semialdehyde => (2S,4S)-4-Hydroxy-2,3,4,5-tetrahydrodipicolinate. L-Aspartate 4-semialdehyde + Pyruvate <=> (2S,4S)-4-Hydroxy-2,3,4,5-tetrahydrodipicolinate + H2O (R10147, EC 4.3.3.7). Catalysed by 4-hydroxy-tetrahydrodipicolinate synthase: FIU28_17250.

This pathway is Monobactam biosynthesis - Tardiphaga sp. vice154.
KEGG pathway tarv00261
Class: Metabolism > Biosynthesis of other secondary metabolites

Monobactams are beta-lactam antibiotics containing a monocyclic beta-lactam nucleus, which is structurally different from penicillin and cephalosporin core structures with another fused ring. This diagram shows biosynthesis of nocardicin A, a naturally occurring monobactam, via the pentapeptide formed by condensation of L-4-hydroxyphenylglycine (L-pHPG), L-arginine and L-serine. Other naturally occurring monobactams are also shown but the biosynthetic pathway is not yet fully characterized. Sulfazecin and other 3-aminomonobactamic acid derivatives are derived from serine or threonine, and tabtoxinine-beta-lactam is a phytotoxin. Aztreonam, a synthetic monobactam originally isolated as SQ 26,180 from Chromobacterium violaceum, is the first clinically used monobactam.
